AGORA 1.03 Butyricimonas synergistica DSM 23225: Galactose metabolism
Organism: Butyricimonas synergistica DSM 23225
5 reactions and 5 genes.

1. 2-dehydro-3-deoxy-6-phosphogalactonate aldolase (DDPGALA), EC 4.1.2.21, 4.1.2.55
   2-Dehydro-3-deoxy-D-galactonate 6-phosphate ⇌ Glyceraldehyde 3-phosphate + pyruvate  (cytosol)
   Genes: g.29568.CDS.3302

2. UTP-Glucose-1-Phosphate Uridylyltransferase (GALU)
   D-Glucose 1-phosphate + H+ + UTP ⇌ Diphosphate + UDPglucose  (cytosol)
   Genes: unknown gene

3. UDPglucose 4-Epimerase (UDPG4E), EC 5.1.3.2
   UDPglucose ⇌ UDP-D-galactose(2-)  (cytosol)
   Genes: g.29568.CDS.1732

4. b-galactosidase (LACZ), EC 3.2.1.108, 3.2.1.23
   H2O + Lactose → D-Galactose + D-glucose  (cytosol)
   Genes: (g.29568.CDS.1115 or g.29568.CDS.2340) or (g.29568.CDS.2340 or g.29568.CDS.1115)

5. Galactokinase (GALK)
   ATP + D-Galactose → ADP + (2R,3R,4S,5R,6R)-3,4,5-trihydroxy-6-(hydroxymethyl)oxan-2-yl phosphate + H+  (cytosol)
   Genes: g.29568.CDS.1967

Genes: g.29568.CDS.3302, g.29568.CDS.1967, g.29568.CDS.1115, g.29568.CDS.2340, g.29568.CDS.1732